folate polyglutamylation in an organism or community that the file does not name
Subsystem of GCA_000020225.1 (dienerlab/2026_strain_course), a genome-scale metabolic model of an organism or community that the file does not name. It holds 7 reactions and 3 genes.

reaction | equation | compartment | EC | gene rule | PMID
7,8-dihydropteroate:L-glutamate ligase (ADP-forming) | ATP + L-Glutamate + Dihydropteroate -> Phosphate + H+ + ADP + Dihydrofolate | cytosol | 6.3.2.12 | CP001071_1_921 | -
Tetrahydrofolate:L-glutamate gamma-ligase (ADP-forming) | ATP + L-Glutamate + Tetrahydrofolate -> Phosphate + H+ + ADP + THF-L-glutamate | cytosol | 6.3.2.17 | CP001071_1_921 | -
Formate:tetrahydrofolate ligase (ADP-forming) | ATP + Formate + Tetrahydrofolate -> Phosphate + ADP + 10-Formyltetrahydrofolate | cytosol | 6.3.4.3 | CP001071_1_1871 | -
10-Formyltetrahydrofolate:L-glutamate ligase (ADP-forming) | ATP + L-Glutamate + 10-Formyltetrahydrofolate -> Phosphate + H+ + ADP + 10-Formyl-THF-L-glutamate | cytosol | 6.3.2.12 | CP001071_1_921 | -
10-Formyltetrahydrofolyl L-glutamate:L-glutamate gamma-ligase (ADP-forming) | ATP + L-Glutamate + 10-Formyl-THF-L-glutamate -> Phosphate + H+ + ADP + 10-Formyl-THF-polyglutamate | cytosol | 6.3.2.17 | CP001071_1_921 | -
5,10-Methylenetetrahydrofolate:glycine hydroxymethyltransferase | H2O + Glycine + 5-10-Methylenetetrahydrofolate <-> L-Serine + Tetrahydrofolate | cytosol | 2.1.2.1 | CP001071_1_1633 | -
5,10-methylenetetrahydromethanopterin:glycine hydroxymethyltransferase | L-Serine + H4MPT -> H2O + Glycine + 5,10-Methylenetetrahydromethanopterin | cytosol | 2.1.2.1 | CP001071_1_1633 | - Closed in the default model.

Genes: CP001071_1_921, CP001071_1_1871, CP001071_1_1633